Nucleotide salvage pathway in Streptococcus agalactiae GB00679
Subsystem of AGORA2 Streptococcus agalactiae GB00679, a genome-scale metabolic model of Streptococcus agalactiae GB00679, version 2.01. It holds 4 reactions and 8 genes.

1. Adenine Phosphoribosyltransferase, EC 2.4.2.7, 2.4.2.8
   Adenine + 5-Phospho-alpha-D-ribose 1-diphosphate → AMP + Diphosphate  (cytosol)
   Genes: SAG0339_RS119750 or QOR44_RS06015 [WP_000365343.1]

2. Guanine Phosphoribosyltransferase, EC 2.4.2.22, 2.4.2.7, 2.4.2.8
   Guanine + 5-Phospho-alpha-D-ribose 1-diphosphate → GMP + Diphosphate  (cytosol)
   Genes: hpt [WP_000892188.1] or SAG0339_RS112300

3. Hypoxanthine Phosphoribosyltransferase (Hypoxanthine), EC 2.4.2.8
   Hypoxanthine + 5-Phospho-alpha-D-ribose 1-diphosphate → IMP + Diphosphate  (cytosol)
   Genes: hpt [WP_000892188.1] or SAG0339_RS112300

4. uracil phosphoribosyltransferase, EC 2.4.2.9
   5-Phospho-alpha-D-ribose 1-diphosphate + uracil → Diphosphate + UMP  (cytosol)
   Genes: SAG0339_RS116320 and (SAG0339_RS114955 or SAG0339_RS116320 or upp [WP_000514490.1] or WP_000155912.1)